B_producta (DriesClose/Validation-PaRMMoSaHN): thiazole component of thiamine diphosphate biosynthesis II
Organism: an organism or community that the file does not name
5 reactions and 5 genes.

1. 1-Deoxy-D-xylulose-5-phosphate pyruvate-lyase (carboxylating), EC 2.2.1.7, 4.1.3.37
   H+ + Pyruvate + Glyceraldehyde3-phosphate → CO2 + 1-deoxy-D-xylulose5-phosphate  (cytosol)
   Genes: OCPOBL_03605

2. thiazole synthase, EC 2.8.1.10
   1-deoxy-D-xylulose5-phosphate + C-terminal Gly-NH-CH(2)-C(O)SH residue + Iminoglycine → 2 H2O + C-terminal Gly-Gly residue + (2R,5Z)-4-methyl-5-[2-(phosphonatooxy)ethylidene]-2,5-dihydro-1,3-thiazole-2-carboxylate  (cytosol)
   Genes: OCPOBL_17890

3. ATP:[ThiS] adenylyltransferase, EC 2.7.7.73
   ATP + C-terminal Gly-Gly residue → PPi + Adenylated-ThiS-Proteins  (cytosol)

4. RXN-9788, EC 2.8.1.7
   2 Reducedferredoxin + a ThiI persulfide + Adenylated-ThiS-Proteins → AMP + 2 Oxidizedferredoxin + a [ThiI sulfur-carrier protein]-L-cysteine + C-terminal Gly-NH-CH(2)-C(O)SH residue  (cytosol)
   Genes: OCPOBL_03725 or OCPOBL_25385 or OCPOBL_27840

5. RXN-9787, EC 2.8.1.7
   L-Cysteine + a [ThiI sulfur-carrier protein]-L-cysteine → L-Alanine + a ThiI persulfide  (cytosol)
   Genes: OCPOBL_03725 or OCPOBL_25385 or OCPOBL_27840

Genes: OCPOBL_03605, OCPOBL_03725, OCPOBL_25385, OCPOBL_27840, OCPOBL_17890